TparvaMuguga (maureencarey/paradigm): Phospholipid Biosynthesis
Organism: an organism or community that the file does not name
10 reactions and 9 genes.
The model file names no subsystems; reactions are grouped by the subsystem or pathway that their identifiers have in BiGG, VMH, KEGG or MetaCyc, so a group may be only a fragment of its pathway.

reaction | equation | compartment | EC | gene rule | PMID
PIN3K_SC: 1 phosphatidylinositol 3 kinase  yeast specific | ATP + 0.01 Phosphatidyl 1D myo inositol yeast specific => ADP + H+ + 0.01 Phosphatidyl 1D myo 3 inositol yeast specific | cytosol | - | TP02_0787-t26_1-p1 or TP04_0387-t26_1-p1 | -
PI3P5K_SC: Phosphatidylinositol 3 phosphate 5 kinase  yeast specfic | ATP + 0.01 Phosphatidyl 1D myo 3 inositol yeast specific => ADP + H+ + 0.01 1 Phosphatidyl D myo inositol 3 5 bisphosphate yeast specific | cytosol | - | TP02_0200-t26_1-p1 | -
PI35BP5P_SC: 1 phosphatidylinositol 3 5 bisphosphate 5 phosphatase  yeast specific | H2O + 0.01 1 Phosphatidyl D myo inositol 3 5 bisphosphate yeast specific => Phosphate + 0.01 Phosphatidyl 1D myo 3 inositol yeast specific | cytosol | - | TP01_0904-t26_1-p1 or TP01_1149-t26_1-p1 | -
GAT1_SC: Glycerol 3 phosphate acyltransferase  glycerol 3 phosphate   yeast specific | 0.02 Decanoyl-CoA (n-C10:0CoA) + 0.06 Dodecanoyl-CoA (n-C12:0CoA) + Glycerol 3-phosphate + 0.17 Hexadecenoyl-CoA (n-C16:1CoA) + 0.09 Octadecynoyl CoA n C182CoA + 0.24 Octadecenoyl-CoA (n-C18:1CoA) + 0.27 Palmitoyl-CoA (n-C16:0CoA) + 0.05 Stearoyl-CoA (n-C18:0CoA) + 0.1 Tetradecanoyl-CoA (n-C14:0CoA) => 0.01 1 Acyl sn glycerol 3 phosphate + CoA | cytosol | - | TP01_0222-t26_1-p1 | -
DASYN_SC: CDP Diacylglycerol synthetase  yeast specific | CTP + H+ + 0.01 Phosphatidate yeast specific => 0.01 CDPdiacylglycerol yeast specific + Diphosphate | cytosol | - | TP04_0048-t26_1-p1 | -
GAT2_SC: Glycerol 3 phosphate acyltransferase  glycerone phosphate   yeast specific | 0.02 Decanoyl-CoA (n-C10:0CoA) + 0.06 Dodecanoyl-CoA (n-C12:0CoA) + Dihydroxyacetone phosphate + 0.17 Hexadecenoyl-CoA (n-C16:1CoA) + 0.09 Octadecynoyl CoA n C182CoA + 0.24 Octadecenoyl-CoA (n-C18:1CoA) + 0.27 Palmitoyl-CoA (n-C16:0CoA) + 0.05 Stearoyl-CoA (n-C18:0CoA) + 0.1 Tetradecanoyl-CoA (n-C14:0CoA) => 0.01 1 Acyl glycerone 3 phosphate yeast specific + CoA | cytosol | - | TP01_0222-t26_1-p1 | -
PIN4K_SC: Phosphatidylinositol 4 kinase  yeast specific | ATP + 0.01 Phosphatidyl 1D myo inositol yeast specific => ADP + H+ + 0.01 Phosphatidyl 1D myo 4 inositol yeast specific | cytosol | - | TP01_0820-t26_1-p1 or TP04_0387-t26_1-p1 | -
PI4P5K_SC: Phosphatidylinositol 4 phosphate 5 kinase  yeast specfic | ATP + 0.01 Phosphatidyl 1D myo 4 inositol yeast specific => ADP + H+ + 0.01 1 Phosphatidyl D myo inositol 4 5 bisphosphate yeast specific | cytosol | - | TP02_0200-t26_1-p1 | -
PI45BP5P_SC: 1 phosphatidylinositol 4 5 bisphosphate 5 phosphatase  yeast specific | H2O + 0.01 1 Phosphatidyl D myo inositol 4 5 bisphosphate yeast specific => Phosphate + 0.01 Phosphatidyl 1D myo 4 inositol yeast specific | cytosol | - | TP01_1149-t26_1-p1 | -
PI45BPP_SC: 1 phosphatidylinositol 4 5 bisphosphate phosphodiesterase  yeast specific | H2O + 0.01 1 Phosphatidyl D myo inositol 4 5 bisphosphate yeast specific => 0.01 1 2 Diacylglycerol yeast specific + H+ + 1D myo Inositol 1 4 5 trisphosphate | cytosol | - | TP01_0775-t26_1-p1 | -

Genes: TP01_0904-t26_1-p1, TP01_1149-t26_1-p1, TP02_0787-t26_1-p1, TP04_0387-t26_1-p1, TP02_0200-t26_1-p1, TP01_0222-t26_1-p1, TP01_0775-t26_1-p1, TP04_0048-t26_1-p1, TP01_0820-t26_1-p1